2047.689 (emmamglass/Bacterial_Pathogens_GENRE_Database): Valine, leucine and isoleucine biosynthesis
Organism: Rothia dentocariosa
17 reactions and 9 genes.
The model file names no subsystems; reactions are grouped by the subsystem or pathway that their identifiers have in BiGG, VMH, KEGG or MetaCyc, so a group may be only a fragment of its pathway.
The model names genes by KEGG entries, such as rdn:HMPREF0733_11188. These are probably homologs, not this organism's own genes.

1. Dihydroxy-Acid Dehydratase, EC 4.2.1.9
   2,3-Dihydroxy-3-methylvalerate -> 3MOP + H2O  (cytosol)
   Genes: rdn:HMPREF0733_11188

2. Valine--Pyruvate Aminotransferase, EC 2.6.1.66
   Pyruvate + L-Valine <-> L-Alanine + 3-Methyl-2-oxobutanoate  (cytosol)
   Genes: rdn:HMPREF0733_10204

3. 2-Isopropylmalate Synthase, EC 2.3.3.13, 4.1.3.12
   H2O + Acetyl-CoA + 3-Methyl-2-oxobutanoate -> 2-Isopropylmalate + CoA + H+  (cytosol)
   Genes: rdn:HMPREF0733_11958

4. Isopropylmalate Isomerase, EC 4.2.1.33
   2-Isopropylmalate <-> 2-Isopropylmaleate + H2O  (cytosol)
   Genes: rdn:HMPREF0733_12146 or rdn:HMPREF0733_12145

5. Isopropylmalate Isomerase, EC 4.2.1.33
   3-Isopropylmalate <-> H2O + 2-Isopropylmaleate  (cytosol)
   Genes: rdn:HMPREF0733_12146 or rdn:HMPREF0733_12145

6. (S)-2-acetolactate pyruvate-lyase (carboxylating), EC 2.2.1.6, 4.1.3.18
   2 Pyruvate + H+ -> CO2 + (2S)-2-hydroxy-2-methyl-3-oxobutanoate  (cytosol)
   Genes: rdn:HMPREF0733_12200 or rdn:HMPREF0733_12199

7. (R)-2,3-Dihydroxy-3-methylbutanoate:NADP+ oxidoreductase (isomerizing), EC 1.1.1.86
   NADPH + H+ + (2S)-2-hydroxy-2-methyl-3-oxobutanoate <-> NADP + (2R)-2,3-dihydroxy-3-methylbutanoate  (cytosol)
   Genes: rdn:HMPREF0733_12198

8. (R)-2,3-Dihydroxy-3-methylbutanoate hydro-lyase, EC 4.2.1.9
   (2R)-2,3-dihydroxy-3-methylbutanoate -> 3-Methyl-2-oxobutanoate + H2O  (cytosol)
   Genes: rdn:HMPREF0733_11188

9. (S)-2-Acetolactate methylmutase, EC 1.1.1.86, 5.4.99.3
   (2S)-2-hydroxy-2-methyl-3-oxobutanoate <-> 2-Oxo-3-hydroxyisovalerate  (cytosol)
   Genes: rdn:HMPREF0733_12198

10. (R)-2,3-Dihydroxy-3-methylbutanoate:NADP+ oxidoreductase, EC 1.1.1.86
   NADP + 2,3-Dihydroxy-isovalerate <-> NADPH + H+ + 2-Oxo-3-hydroxyisovalerate  (cytosol)
   Genes: rdn:HMPREF0733_12198

11. (2R,3S)-3-isopropylmalate:NAD+ oxidoreductase, EC 1.1.1.85
   3-Isopropylmalate + NAD <-> 2-isopropyl-3-oxosuccinate + NADH + H+  (cytosol)
   Genes: rdn:HMPREF0733_12188

12. (R)-2,3-Dihydroxy-3-methylpentanoate:NADP+ oxidoreductase, EC 1.1.1.86
   NADP + 2,3-Dihydroxy-3-methylvalerate <-> NADPH + H+ + (R)-3-Hydroxy-3-methyl-2-oxopentanoate  (cytosol)
   Genes: rdn:HMPREF0733_12198

13. (S)-2-Aceto-2-hydroxybutanoate:NADP+ oxidoreductase (isomerizing), EC 1.1.1.86, 5.4.99.3
   2-Aceto-2-hydroxybutanoate <-> (R)-3-Hydroxy-3-methyl-2-oxopentanoate  (cytosol)
   Genes: rdn:HMPREF0733_12198

14. (R)-2-Methylmalate Hydro-Lyase, EC 4.2.1.35
   D-Citramalate <-> H2O + Citraconate  (cytosol)
   Genes: rdn:HMPREF0733_12146 or rdn:HMPREF0733_12145

15. 2-methylmaleate hydratase
   Citraconate + H2O <-> D-erythro-3-Methylmalate  (cytosol)
   Genes: rdn:HMPREF0733_12146 or rdn:HMPREF0733_12145

16. (2R,3S)-3-methylmalate:NAD+ oxidoreductase, EC 1.1.1.85
   D-erythro-3-Methylmalate + NAD -> NADH + CO2 + 2-Oxobutyrate  (cytosol)
   Genes: rdn:HMPREF0733_12188

17. Acetolactate Synthase, EC 2.2.1.6
   Pyruvate + H+ + 2-Oxobutyrate <-> CO2 + 2-Aceto-2-hydroxybutanoate  (cytosol)
   Genes: rdn:HMPREF0733_12200 or rdn:HMPREF0733_12199

Genes: rdn:HMPREF0733_11188, rdn:HMPREF0733_10204, rdn:HMPREF0733_12200, rdn:HMPREF0733_12199, rdn:HMPREF0733_12188, rdn:HMPREF0733_12198, rdn:HMPREF0733_11958, rdn:HMPREF0733_12146, rdn:HMPREF0733_12145